Vitamin B6 metabolism in Belliella baltica (strain DSM 15883 / CIP 108006 / LMG 21964 / BA134)
Subsystem of Path2Models BMID000000142667, a genome-scale metabolic model of Belliella baltica (strain DSM 15883 / CIP 108006 / LMG 21964 / BA134). It holds 9 reactions and 5 genes.
The model assigns no subsystems; reactions are grouped by the KEGG pathway of their KEGG reaction, so a group may be only a fragment of its pathway. Arrows are two-way because the pipeline did not curate directions.

1. Pyridoxamine:oxygen oxidoreductase (deaminating) (MNXR14875_i), EC 1.4.3.5
   H2O + dioxygen + pyridoxaminium(1+) ⇌ NH4(+) + hydrogen peroxide + pyridoxal  (intracellular)
   Genes: Belba_2745
   KEGG R01710

2. Pyridoxamine-5'-phosphate:oxygen oxidoreductase (deaminating) (MNXR4532_i), EC 1.4.3.5
   H2O + pyridoxamine 5'-phosphate(1-) + dioxygen ⇌ NH4(+) + pyridoxal 5'-phosphate + hydrogen peroxide  (intracellular)
   Genes: Belba_2745
   KEGG R00277

3. Pyridoxine 5-phosphate:oxygen oxidoreductase (MNXR4138_i), EC 1.4.3.5
   dioxygen + pyridoxine 5'-phosphate(2-) ⇌ pyridoxal 5'-phosphate + hydrogen peroxide  (intracellular)
   Genes: Belba_2745
   KEGG R00278

4. Pyridoxine:oxygen oxidoreductase (deaminating) (MNXR4540_i), EC 1.1.3.12, 1.4.3.5
   dioxygen + pyridoxine ⇌ hydrogen peroxide + pyridoxal  (intracellular)
   Genes: Belba_2745
   KEGG R01711

5. Pyridoxine:NADP+ 4-oxidoreductase (MNXR6914_i), EC 1.1.1.65
   H(+) + pyridoxal + NADPH ⇌ pyridoxine + NADP(+)  (intracellular)
   Genes: Belba_2745
   KEGG R01708

6. NAD-dependent threonine 4-phosphate dehydrogenase (MNXR56517_i), EC 1.1.1.262
   2 H(+) + NADH(2-) + (2S)-2-amino-3-oxo-4-(phosphonatooxy)butanoate ⇌ 4-(phosphonooxy)-L-threonine + NAD(+)  (intracellular)
   Genes: Belba_2436
   KEGG R05681

7. O-Phospho-4-hydroxy-L-threonine phospho-lyase (adding water) (MNXR239_i), EC 4.2.3.1
   H2O + 4-(phosphonooxy)-L-threonine ⇌ 4-hydroxy-L-threonine + phosphate  (intracellular)
   Genes: Belba_1348
   KEGG R05086

8. O-Phospho-4-hydroxy-L-threonine:2-oxoglutarate aminotransferase (MNXR32039_i), EC 2.6.1.52
   2-oxoglutarate + 4-(phosphonooxy)-L-threonine ⇌ (R)-3-hydroxy-2-oxo-4-(phosphonatoooxy)butanoate + L-glutamate  (intracellular)
   Genes: Belba_0512
   KEGG R05085

9. pyridoxine 5'-phosphate synthase (MNXR8716_i), EC 2.6.99.2
   H(+) + 2 H2O + pyridoxine 5'-phosphate(2-) + phosphate ⇌ 3-ammonio-2-oxopropyl phosphate(1-) + 1-deoxy-D-xylulose 5-phosphate(2-)  (intracellular)
   Genes: Belba_1476
   KEGG R05838

Genes: Belba_2745, Belba_1348, Belba_2436, Belba_0512, Belba_1476